Path2Models BMID000000140784: Flavonoid biosynthesis
Organism: Bacillus clausii (strain KSM-K16)
1 reaction and 2 genes.
The model assigns no subsystems; reactions are grouped by the KEGG pathway of their KEGG reaction, so a group may be only a fragment of its pathway. Arrows are two-way because the pipeline did not curate directions.

1. S-Adenosyl-L-methionine:caffeoyl-CoA 3-O-methyltransferase, EC 2.1.1.104
   H(+) + S-adenosyl-L-homocysteine + feruloyl-CoA ⇌ S-adenosyl-L-methionine + caffeoyl-CoA  (intracellular)
   Genes: ABC1597 or MetaCyc_GHMP_1660_MONOMER
   KEGG R01942

Genes: ABC1597, MetaCyc_GHMP_1660_MONOMER